A KEGG organism pathway
Organism: Lactobacillus jensenii (Prokaryotes > Bacteria > Bacilli > Lactobacillus)
Derived from the reference map by orthology, which does not show that the pathway is active here.

Reactions
  Acetoacetyl-[acp] => (3R)-3-Hydroxybutanoyl-[acyl-carrier protein]. (3R)-3-Hydroxybutanoyl-[acyl-carrier protein] + NADP+ <=> Acetoacetyl-[acp] + NADPH + H+ (R04533, EC 1.1.1.100). Catalysed by 3-oxoacyl-[acyl-carrier protein] reductase: BUE77_03140.
  3-Oxohexanoyl-[acp] => (3R)-3-Hydroxyhexanoyl-[acyl-carrier protein]. (3R)-3-Hydroxyhexanoyl-[acyl-carrier protein] + NADP+ <=> 3-Oxohexanoyl-[acp] + NADPH + H+ (R04953, EC 1.1.1.100). Catalysed by 3-oxoacyl-[acyl-carrier protein] reductase: BUE77_03140.
  3-Oxooctanoyl-[acp] => (3R)-3-Hydroxyoctanoyl-[acyl-carrier protein]. (3R)-3-Hydroxyoctanoyl-[acyl-carrier protein] + NADP+ <=> 3-Oxooctanoyl-[acp] + NADPH + H+ (R04536, EC 1.1.1.100). Catalysed by 3-oxoacyl-[acyl-carrier protein] reductase: BUE77_03140.
  3-Oxodecanoyl-[acp] => (3R)-3-Hydroxydecanoyl-[acyl-carrier protein]. (3R)-3-Hydroxydecanoyl-[acyl-carrier protein] + NADP+ <=> 3-Oxodecanoyl-[acp] + NADPH (R04534, EC 1.1.1.100). Catalysed by 3-oxoacyl-[acyl-carrier protein] reductase: BUE77_03140.
  3-Oxododecanoyl-[acp] => (3R)-3-Hydroxydodecanoyl-[acyl-carrier protein]. (3R)-3-Hydroxydodecanoyl-[acyl-carrier protein] + NADP+ <=> 3-Oxododecanoyl-[acp] + NADPH + H+ (R04964, EC 1.1.1.100). Catalysed by 3-oxoacyl-[acyl-carrier protein] reductase: BUE77_03140.
  3-Oxotetradecanoyl-[acp] => (3R)-3-Hydroxytetradecanoyl-[acyl-carrier protein]. (3R)-3-Hydroxytetradecanoyl-[acyl-carrier protein] + NADP+ <=> 3-Oxotetradecanoyl-[acp] + NADPH + H+ (R04566, EC 1.1.1.100). Catalysed by 3-oxoacyl-[acyl-carrier protein] reductase: BUE77_03140.
  3-Oxohexadecanoyl-[acp] => (3R)-3-Hydroxypalmitoyl-[acyl-carrier protein]. (3R)-3-Hydroxypalmitoyl-[acyl-carrier protein] + NADP+ <=> 3-Oxohexadecanoyl-[acp] + NADPH + H+ (R04543, EC 1.1.1.100). Catalysed by 3-oxoacyl-[acyl-carrier protein] reductase: BUE77_03140.
  (S)-3-Hydroxyhexadecanoyl-CoA <=> 3-Oxopalmitoyl-CoA. (S)-3-Hydroxyhexadecanoyl-CoA + NAD+ <=> 3-Oxopalmitoyl-CoA + NADH + H+ (R04737, EC 1.1.1.35). Catalysed by 3-hydroxyacyl-CoA dehydrogenase: BUE77_06845.
  (S)-3-Hydroxytetradecanoyl-CoA <=> 3-Oxotetradecanoyl-CoA. (S)-3-Hydroxytetradecanoyl-CoA + NAD+ <=> 3-Oxotetradecanoyl-CoA + NADH (R04739, EC 1.1.1.35). Catalysed by 3-hydroxyacyl-CoA dehydrogenase: BUE77_06845.
  (S)-3-Hydroxydodecanoyl-CoA <=> 3-Oxododecanoyl-CoA. (S)-3-Hydroxydodecanoyl-CoA + NAD+ <=> 3-Oxododecanoyl-CoA + NADH + H+ (R04741, EC 1.1.1.35). Catalysed by 3-hydroxyacyl-CoA dehydrogenase: BUE77_06845.
  (S)-Hydroxydecanoyl-CoA <=> 3-Oxodecanoyl-CoA. (S)-Hydroxydecanoyl-CoA + NAD+ <=> 3-Oxodecanoyl-CoA + NADH + H+ (R04743, EC 1.1.1.35). Catalysed by 3-hydroxyacyl-CoA dehydrogenase: BUE77_06845.
  (S)-3-Hydroxyoctanoyl-CoA <=> 3-Oxooctanoyl-CoA. (S)-3-Hydroxyoctanoyl-CoA + NAD+ <=> 3-Oxooctanoyl-CoA + NADH + H+ (R04745, EC 1.1.1.35). Catalysed by 3-hydroxyacyl-CoA dehydrogenase: BUE77_06845.
  (S)-Hydroxyhexanoyl-CoA <=> 3-Oxohexanoyl-CoA. (S)-Hydroxyhexanoyl-CoA + NAD+ <=> 3-Oxohexanoyl-CoA + NADH + H+ (R04748, EC 1.1.1.35). Catalysed by 3-hydroxyacyl-CoA dehydrogenase: BUE77_06845.
  3-Oxohexanoyl-CoA <=> Butanoyl-CoA + Acetyl-CoA. Acetyl-CoA + Butanoyl-CoA <=> CoA + 3-Oxohexanoyl-CoA (R01177, EC 2.3.1.9). Catalysed by acetyl-CoA C-acetyltransferase: BUE77_02950.
  (S)-3-Hydroxybutanoyl-CoA <=> Acetoacetyl-CoA. (S)-3-Hydroxybutanoyl-CoA + NAD+ <=> Acetoacetyl-CoA + NADH + H+ (R01975, EC 1.1.1.35). Catalysed by 3-hydroxyacyl-CoA dehydrogenase: BUE77_06845.
  Acetoacetyl-CoA <=> Acetyl-CoA. 2 Acetyl-CoA <=> CoA + Acetoacetyl-CoA (R00238, EC 2.3.1.9). Catalysed by acetyl-CoA C-acetyltransferase: BUE77_02950.
  3-Oxostearoyl-[acp] => (3R)-3-Hydroxyoctadecanoyl-[acyl-carrier protein]. 3-Oxostearoyl-[acp] + NADPH + H+ <=> (3R)-3-Hydroxyoctadecanoyl-[acyl-carrier protein] + NADP+ (R07763, EC 1.1.1.100). Catalysed by 3-oxoacyl-[acyl-carrier protein] reductase: BUE77_03140.

This pathway is Fatty acid metabolism - Lactobacillus jensenii.
KEGG pathway lje01212
Class: Pathway map
